Propanoate metabolism in Clostridium botulinum A str ATCC 3502
Subsystem of AGORA2 Clostridium botulinum A str ATCC 3502, a genome-scale metabolic model of Clostridium botulinum A str ATCC 3502, version 2.01. It holds 11 reactions and 9 genes.

- 2-Hydroxybutyrate + NAD+ <=> 2-Oxobutanoate + H+ + NADH in the cytosol. 2-Hydroxybutyrate:NAD+ Oxidoreductase (EC 1.1.1.27), encoded by g.1398.peg.232.
- 2-Oxobutanoate + CoA => Formate + Propanoyl-CoA in the cytosol. 2-Oxobutanoate formate lyase (EC 2.3.1.54), encoded by g.1398.peg.2064 or g.1398.peg.2029 or g.1398.peg.1687.
- L-lactate + Propanoyl-CoA <=> Lactoyl-CoA + Propionate in the cytosol. Lactoyl-CoA:propanoate CoA-transferase (EC 2.8.3.1), no gene assigned.
- Lactoyl-CoA => H2O + acryloyl-CoA(4-) in the cytosol. Lactoyl-CoA dehydratase (EC 4.2.1.54), no gene assigned.
- Reduced ferredoxin + acryloyl-CoA(4-) <=> Oxidized ferredoxin + Propanoyl-CoA in the cytosol. propanoyl-CoA:electron-transfer flavoprotein 2,3-oxidoreductase (EC 1.3.8.7), no gene assigned.
- phosphate + Propanoyl-CoA => CoA + Propanoyl phosphate in the cytosol. Phosphate acetyltransferase (EC 2.3.1.8), encoded by g.1398.peg.1576.
- ADP + Propanoyl phosphate <=> ATP + Propionate in the cytosol. Propionate kinase (EC 2.7.2.1), encoded by g.1398.peg.1006.
- (S)-methylmalonyl-CoA(5-) + Pyruvate <=> Oxaloacetate + Propanoyl-CoA in the cytosol. S 2 Methyl 3 oxopropanoyl CoA pyruvate carboxyltransferase, encoded by g.1398.peg.2430.
- Malonyl-CoA + Pyruvate <=> Acetyl-CoA + Oxaloacetate in the cytosol. Malonyl CoA pyruvate carboxytransferase, encoded by g.1398.peg.2430.
- Acetoacetate + ATP + CoA => Acetoacetyl-CoA + AMP + Diphosphate in the cytosol. Acetoacetyl Coenzyme A:Acetate Coa-Transferase (EC 6.2.1.16), encoded by unknown gene and g.1398.peg.1126.
- CoA + 3-oxopropanoate + NADP+ <=> H+ + Malonyl-CoA + NADPH in the cytosol. 3-Oxopropanoate:NADP+ oxidoreductase (decarboxylating, CoA-acetylating), encoded by g.1398.peg.2288.

Genes: g.1398.peg.232, g.1398.peg.1126, g.1398.peg.2430, g.1398.peg.2288, g.1398.peg.2064, g.1398.peg.2029, g.1398.peg.1687, g.1398.peg.1006, g.1398.peg.1576